Cell wall biosynthesis in Streptococcus agalactiae GB00654
Subsystem of AGORA2 Streptococcus agalactiae GB00654, a genome-scale metabolic model of Streptococcus agalactiae GB00654, version 2.01. It holds 60 reactions and 34 genes.

1. R07384 (CDPEAS)
   CMP + 2 proton + Plasmenylethanolamine ⇌ 1-Alkenyl-2-acylglycerol + CDP-ethanolamine(1-)  (cytosol)
   Genes: WP_000480024.1 or SAG0337_RS119445

2. CDP-glycerol polyglycerophosphate glycerophosphotransferase (CDPGLYCGPT)
   N-Acetyl-beta-D-mannosaminyl-1,4-N-acetyl-D- glucosaminyldiphosphoundecaprenol + 45 CDPglycerol ⇌ 45 CMP + 45 proton + Prenol-45n teichoic acid  (cytosol)

3. D-alanine-polyphosphoribitol ligase (ALAPGPL)
   45 D-alanine + 45 ATP + Prenol-45n teichoic acid → 45 AMP + 45 Water + 45 Diphosphate + Prenol-45n teichoic acid-alanine substituted  (cytosol)
   Genes: (SAG0337_RS118060 or dltC) and SAG0337_RS118070 and SAG0337_RS118055 and SAG0337_RS118065

4. Teichoic acid D-alanine substituted export (TECAAE)
   Peptidoglycan polymer (n-1 subunits) + Prenol-45n teichoic acid-alanine substituted ⇌ glycerol teichoic acid (n=45), linked, D-ala substituted + Undecaprenyl phosphate  (cytosol)

5. UDP-N-acetylglucosamine:undecaprenylphosphate N-acetylglucosamine -1-phosphate transferase (ACGAMT), EC 2.7.8.33
   UDP-N-acetyl-alpha-D-glucosamine(2-) + Undecaprenyl phosphate → UMP + Undecaprenyl diphospho N-acetyl-glucosamine  (cytosol)
   Genes: SAG0337_RS120090

6. Minor teichoic acid synthesis (n=30) (TECA4S)
   Water + 30 UDP-N-acetyl-D-galactosamine(2-) + 30 UDPglucose ⇌ minor teichoic acid (acetylgalactosamine glucose phosphate, n=30) + 30 UDP + 30 UMP  (cytosol)

7. phospho-N-acetylmuramoyl-pentapeptide-transferase (gamma-glutamate) (PAPPT2), EC 2.7.8.13
   UDP-N-acetylmuramoyl-L-alanyl-gamma-D-glutamyl-L-lysyl-D-alanyl-D-alanine + Undecaprenyl phosphate → Undecaprenyl-diphospho-N-acetylmuramoyl-L-alanyl-gamma-D-glutamyl-L-lysyl-D-alanyl-D-alanine + UMP  (cytosol)
   Genes: WP_000480024.1 or SAG0337_RS119445

8. UDP-N-acetylglucosamine-N-acetylmuramyl-(pentapeptide)pyrophosphoryl-undecaprenol N-acetylglucosamine transferase (UAGPT2), EC 2.4.1.227
   Undecaprenyl-diphospho-N-acetylmuramoyl-L-alanyl-gamma-D-glutamyl-L-lysyl-D-alanyl-D-alanine + UDP-N-acetyl-alpha-D-glucosamine(2-) → proton + Undecaprenyl-diphospho-N-acetylmuramoyl-(N-acetylglucosamine)-L-alanyl-gamma-D-glutamyl-L-lysyl-D-alanyl-D-alanine + UDP  (cytosol)
   Genes: SAG0337_RS112285 or QOR44_RS02635

9. glutamine synthetase (uaaGgla) (GLNSP2), EC 6.3.1.2
   ATP + Ammonium + Undecaprenyl-diphospho-N-acetylmuramoyl-(N-acetylglucosamine)-L-alanyl-gamma-D-glutamyl-L-lysyl-D-alanyl-D-alanine → ADP + proton + hydrogenphosphate + Undecaprenyl-diphospho-N-acetylmuramoyl-(N-acetylglucosamine)-L-alanyl-D-isoglutaminyl-L-lysyl-D-alanyl-D-alanine  (cytosol)
   Genes: SAG0337_RS117935

10. phospho-N-acetylmuramoyl-pentapeptide-transferase (meso-2,6-diaminopimelate) (PAPPT3), EC 2.7.8.13
   Undecaprenyl phosphate + UDP-N-acetylmuramoyl-L-alanyl-D-glutamyl-meso-2,6-diaminopimeloyl-D-alanyl-D-alanine → Undecaprenyl-diphospho-N-acetylmuramoyl-L-alanyl-D-glutamyl-meso-2,6-diaminopimeloyl-D-alanyl-D-alanine + UMP  (cytosol)
   Genes: WP_000480024.1 or SAG0337_RS119445

11. UDP-N-acetylglucosamine-N-acetylmuramyl-(pentapeptide)pyrophosphoryl-undecaprenol N-acetylglucosamine transferase (UAGPT3), EC 2.4.1.227
   UDP-N-acetyl-alpha-D-glucosamine(2-) + Undecaprenyl-diphospho-N-acetylmuramoyl-L-alanyl-D-glutamyl-meso-2,6-diaminopimeloyl-D-alanyl-D-alanine → proton + Undecaprenyl-diphospho-N-acetylmuramoyl-(N-acetylglucosamine)-L-ala-D-glu-meso-2,6-diaminopimeloyl-D-ala-D-ala + UDP  (cytosol)
   Genes: SAG0337_RS112285 or QOR44_RS02635

12. glutamine synthetase (uaagmda) (GLNSP3), EC 6.3.1.2
   ATP + Ammonium + Undecaprenyl-diphospho-N-acetylmuramoyl-(N-acetylglucosamine)-L-ala-D-glu-meso-2,6-diaminopimeloyl-D-ala-D-ala → ADP + proton + hydrogenphosphate + Undecaprenyl-diphospho-N-acetylmuramoyl-(N-acetylglucosamine)-L-alanyl-D-glutaminyl-meso-2,6-diaminopimeloyl-D-alanyl-D-alanine  (cytosol)
   Genes: SAG0337_RS117935

13. Peptidoglycan subunit synthesis (PEPGLY)
   Peptidoglycan polymer (n-1 subunits) + proton + Undecaprenyl-diphospho-N-acetylmuramoyl-(N-acetylglucosamine)-L-ala-D-glu-meso-2,6-diaminopimeloyl-D-ala-D-ala → Peptidoglycan polymer (n subunits) + Carbon dioxide + Undecaprenyl diphosphate  (cytosol)
   Genes: SAG0337_RS119915 or SAG0337_RS115825 or SAG0337_RS119495

14. undecaprenyl-diphosphatase (UDCPDP), EC 3.6.1.27
   Water + Undecaprenyl diphosphate → proton + hydrogenphosphate + Undecaprenyl phosphate  (cytosol)
   Genes: WP_000905327.1 or SAG0337_RS120080

15. Teichoic acid glucose substituted export (TECAGE)
   Peptidoglycan polymer (n-1 subunits) + Prenol-45n teichoic acid-glucose substituted ⇌ glycerol teichoic acid (n=45), linked, glucose substituted + Undecaprenyl phosphate  (cytosol)

16. Teichoic acid unsubstituted export (TECAUE)
   Peptidoglycan polymer (n-1 subunits) + Prenol-45n teichoic acid ⇌ glycerol teichoic acid (n=45), linked, unsubstituted + Undecaprenyl phosphate  (cytosol)

17. Polyglycerol-phosphate alpha-glucosyltransferase (PGPGT)
   Prenol-45n teichoic acid + 45 UDPglucose ⇌ 45 proton + Prenol-45n teichoic acid-glucose substituted + 45 UDP  (cytosol)

18. Ethanolamine ammonia-lyase (ETHAAL), EC 4.3.1.7
   Ethanolamine → Acetaldehyde + Ammonium  (cytosol)
   Genes: SAG0337_RS118585 or WP_000625675.1

19. glucosamine-1-phosphate N-acetyltransferase (G1PACT), EC 2.3.1.157
   Acetyl-CoA + D-Glucosamine 1-phosphate → N-Acetyl-D-glucosamine 1-phosphate + Coenzyme A + proton  (cytosol)
   Genes: 1154928.3.557_5_4.peg

20. glutamine synthetase (uaaAgld) (GLNSP1), EC 6.3.1.2
   ATP + Ammonium + Undecaprenyl-diphospho-N-acetylmuramoyl-(N-acetylglucosamine)-L-alanyl-D-glutamyl-L-lysyl-D-alanyl-D-alanine → ADP + proton + hydrogenphosphate + Undecaprenyl-diphospho-N-acetylmuramoyl-(N-acetylglucosamine)-L-alanyl-D-glutaminyl-L-lysyl-D-alanyl-D-alanine  (cytosol)
   Genes: SAG0337_RS117935

21. Hexadecanoyl(palmitoyl)-glycerol-3-phosphate O-acyltransferase (HDG3PACT)
   Glycerol 3-phosphate + fa6coa,Iso-C16:0 CoA Isohexadecanoyl-CoA ⇌ 1-hexadecanoyl-sn-glycerol 3-phosphate + Coenzyme A  (cytosol)
   Genes: WP_001021321.1 or (SAG0337_RS118715 and SAG0337_RS115960)

22. isoheptadecanoyl-UDP-glucosyltransferase (monoglucosyl) (IHDUDPMG)
   1,2-Diisoheptadecanoyl-sn-glycerol + UDPglucose ⇌ proton + Monoglucosyl-1,2 diisoheptadecanoylglycerol + UDP  (cytosol)

23. isoheptadecanoyl-UDP-glucosyltransferase (diglucosyl) (IHDUDPG)
   Monoglucosyl-1,2 diisoheptadecanoylglycerol + UDPglucose ⇌ Diglucosyl-1,2 diisoheptadecanoylglycerol + proton + UDP  (cytosol)

24. isoheptadecanoyl-lipoteichoic acid synthesis (n=24), linked, unsubstituted (TECA1SI17), EC 2.7.8.12
   24 CDPglycerol + Diglucosyl-1,2 diisoheptadecanoylglycerol ⇌ 24 CMP + 24 proton + Isoheptadecanoyllipoteichoic acid (n=24), linked, unsubstituted  (cytosol)

25. Isoheptadecanoyl-lipoteichoic acid synthesis n=24 linked glucose substituted (TECA2SI17)
   Isoheptadecanoyllipoteichoic acid (n=24), linked, unsubstituted + 24 UDPglucose ⇌ 24 proton + Isoheptadecanoyllipoteichoic acid (n=24), linked, glucose substituted + 24 UDP  (cytosol)

26. Isoheptadecanoyl-lipoteichoic acid synthesis n=24 unlinked D-alanine substituted (TECA3SI17)
   24 D-alanine + 24 ATP + Isoheptadecanoyllipoteichoic acid (n=24), linked, unsubstituted → 24 AMP + 24 Water + Isoheptadecanoyllipoteichoic acid (n=24), linked, D-alanine substituted + 24 Diphosphate  (cytosol)
   Genes: SAG0337_RS118055

27. isoheptadecanoyl-lipoteichoic acid synthesis (n=24), linked, N-acetylglucosamine substituted (TECA5SI17), EC 2.7.8.-
   Isoheptadecanoyllipoteichoic acid (n=24), linked, unsubstituted + 24 UDP-N-acetyl-alpha-D-glucosamine(2-) ⇌ 24 proton + Isoheptadecanoyllipoteichoic acid (n=24), linked, N-acetyl-D-glucosamine + 24 UDP  (cytosol)
   Genes: SAG0337_RS120090

28. phosphoglucosamine mutase (PGAMT), EC 5.4.2.10
   D-Glucosamine 1-phosphate ⇌ D-Glucosamine 6-phosphate  (cytosol)
   Genes: 1154928.3.790_3.peg

29. Stearoyl-glycerol-3-phosphate O-acyltransferase (SGAT)
   Glycerol 3-phosphate + Stearoyl-CoA (n-C18:0CoA) → 1-octadecanoyl-sn-glycerol 3-phosphate + Coenzyme A  (cytosol)
   Genes: WP_001021321.1 or (SAG0337_RS118715 and SAG0337_RS115960)

30. Stearoyl-UDP-glucosyltransferase monoglucosyl (SUDPMGT)
   1,2-Diacyl-sn-glycerol (dioctadecanoyl, n-C18:0) + UDPglucose → proton + Monoglucosyl-1,2 distearoylglycerol + UDP  (cytosol)

31. Stearoyl-UDP-glucosyltransferase diglucosyl (SUDPDGT)
   Monoglucosyl-1,2 distearoylglycerol + UDPglucose → Diglucosyl-1,2 distearoylglycerol + proton + UDP  (cytosol)

32. stearoyl-lipoteichoic acid synthesis (n=24), linked, unsubstituted (TECA1S180), EC 2.7.8.12
   24 CDPglycerol + Diglucosyl-1,2 distearoylglycerol ⇌ 24 CMP + 24 proton + Stearoyllipoteichoic acid (n=24), linked, unsubstituted  (cytosol)

33. Stearoyl-lipoteichoic acsd synthesis n=24 linked glucose substituted (TECA2S180)
   Stearoyllipoteichoic acid (n=24), linked, unsubstituted + 24 UDPglucose ⇌ 24 proton + Stearoyllipoteichoic acid (n=24), linked, glucose substituted + 24 UDP  (cytosol)

34. Stearoyl-lipoteichoic acid synthesis n=24 unlinked D-alanine substituted (TECA3S180)
   24 D-alanine + 24 ATP + Stearoyllipoteichoic acid (n=24), linked, unsubstituted → 24 AMP + 24 Water + 24 Diphosphate + Stearoyllipoteichoic acid (n=24), linked, D-alanine substituted  (cytosol)
   Genes: SAG0337_RS118055

35. stearoyl-lipoteichoic acid synthesis (n=24), linked, N-acetylglucosamine substituted (TECA5S180), EC 2.7.8.-
   Stearoyllipoteichoic acid (n=24), linked, unsubstituted + 24 UDP-N-acetyl-alpha-D-glucosamine(2-) ⇌ 24 proton + Stearoyllipoteichoic acid (n=24), linked, N-acetyl-D-glucosamine + 24 UDP  (cytosol)
   Genes: SAG0337_RS120090

36. Tetradecanoyl-CoA(myristoyl)-glycerol-3-phosphate O-acyltransferase (TDG3PACT)
   Glycerol 3-phosphate + Tetradecanoyl-CoA (n-C14:0CoA) ⇌ 1-tetradecanoyl-sn-glycerol 3-phosphate + Coenzyme A  (cytosol)
   Genes: WP_001021321.1 or (SAG0337_RS115960 and SAG0337_RS118715)

37. DTDP-4-Dehydrorhamnose 3, 5-Epimerase (TDPDRE), EC 5.1.3.13
   dTDP-4-dehydro-6-deoxy-alpha-D-glucose(2-) → dTDP-4-dehydro-6-deoxy-L-mannose(2-)  (cytosol)
   Genes: WP_000139163.1 or SAG0337_RS120250

38. anteisoheptadecanoyl-lipoteichoic acid synthesis (n=24), linked, unsubstituted (TECA1SAI17), EC 2.7.8.12
   24 CDPglycerol + Diglucosyl-1,2 dianteisoheptadecanoylglycerol ⇌ Anteisoheptadecanoyllipoteichoic acid (n=24), linked, unsubstituted + 24 CMP + 24 proton  (cytosol)

39. Anteisoheptadecanoyl-lipoteichoic acid synthesis n=24 linked glucose substituted (TECA2SAI17)
   Anteisoheptadecanoyllipoteichoic acid (n=24), linked, unsubstituted + 24 UDPglucose ⇌ Anteisoheptadecanoyllipoteichoic acid (n=24), linked, glucose substituted + 24 proton + 24 UDP  (cytosol)

40. Anteisoheptadecanoyl-lipoteichoic acid synthesis n=24 unlinked D-alanine substituted (TECA3SAI17)
   Anteisoheptadecanoyllipoteichoic acid (n=24), linked, unsubstituted + 24 D-alanine + 24 ATP → Anteisoheptadecanoyllipoteichoic acid (n=24), linked, D-alanine substituted + 24 AMP + 24 Water + 24 Diphosphate  (cytosol)
   Genes: SAG0337_RS118055

41. anteisoheptadecanoyl-lipoteichoic acid synthesis (n=24), linked, N-acetylglucosamine substituted (TECA5SAI17), EC 2.7.8.-
   Anteisoheptadecanoyllipoteichoic acid (n=24), linked, unsubstituted + 24 UDP-N-acetyl-alpha-D-glucosamine(2-) ⇌ Anteisoheptadecanoyllipoteichoic acid (n=24), linked, N-acetyl-D-glucosamine + 24 proton + 24 UDP  (cytosol)
   Genes: SAG0337_RS120090

42. Myristoyl-lipoteichoic acid synthesis n=24 unlinked D-alanine substituted (TECA3S140)
   24 D-alanine + 24 ATP + Myristoyllipoteichoic acid (n=24), linked, unsubstituted → 24 AMP + 24 Water + Myristoyllipoteichoic acid (n=24), linked, D-alanine substituted + 24 Diphosphate  (cytosol)
   Genes: SAG0337_RS118055

43. Palmitoyl-lipoteichoic acid synthesis n=24 unlinked D-alanine substituted (TECA3S160)
   24 D-alanine + 24 ATP + Palmitoyllipoteichoic acid (n=24), linked, unsubstituted → 24 AMP + 24 Water + Palmitoyllipoteichoic acid (n=24), linked, D-alanine substituted + 24 Diphosphate  (cytosol)
   Genes: SAG0337_RS118055

44. Anteisopentadecanoyl-lipoteichoic acid synthesis n=24 unlinked D-alanine substituted (TECA3SAI15)
   Anteisopentadecanoyllipoteichoic acid (n=24), linked, unsubstituted + 24 D-alanine + 24 ATP → Anteisopentadecanoyllipoteichoic acid (n=24), linked, D-alanine substituted + 24 AMP + 24 Water + 24 Diphosphate  (cytosol)
   Genes: SAG0337_RS118055

45. Isotetradecanoyl-lipoteichoic acid synthesis n=24 unlinked D-alanine substituted (TECA3SI14)
   24 D-alanine + 24 ATP + Isotetradecanoyllipoteichoic acid (n=24), linked, unsubstituted → 24 AMP + 24 Water + Isotetradecanoyllipoteichoic acid (n=24), linked, D-alanine substituted + 24 Diphosphate  (cytosol)
   Genes: SAG0337_RS118055

46. Isopentadecanoyl-lipoteichoic acid synthesis n=24 unlinked D-alanine substituted (TECA3SI15)
   24 D-alanine + 24 ATP + Isopentadecanoyllipoteichoic acid (n=24), linked, unsubstituted → 24 AMP + 24 Water + Isopentadecanoyllipoteichoic acid (n=24), linked, D-alanine substituted + 24 Diphosphate  (cytosol)
   Genes: SAG0337_RS118055

47. Isohexadecanoyl-lipoteichoic acid synthesis n=24 unlinked D-alanine substituted (TECA3SI16)
   24 D-alanine + 24 ATP + Isohexadecanoyllipoteichoic acid (n=24), linked, unsubstituted → 24 AMP + 24 Water + Isohexadecanoyllipoteichoic acid (n=24), linked, D-alanine substituted + 24 Diphosphate  (cytosol)
   Genes: SAG0337_RS118055

48. myristoyl-lipoteichoic acid synthesis (n=24), linked, N-acetylglucosamine substituted (TECA5S140), EC 2.7.8.-
   Myristoyllipoteichoic acid (n=24), linked, unsubstituted + 24 UDP-N-acetyl-alpha-D-glucosamine(2-) ⇌ 24 proton + Myristoyllipoteichoic acid (n=24), linked, N-acetyl-D-glucosamine + 24 UDP  (cytosol)
   Genes: SAG0337_RS120090

49. palmitoyl-lipoteichoic acid synthesis (n=24), linked, N-acetylglucosamine substituted (TECA5S160), EC 2.7.8.-
   Palmitoyllipoteichoic acid (n=24), linked, unsubstituted + 24 UDP-N-acetyl-alpha-D-glucosamine(2-) ⇌ 24 proton + Palmitoyllipoteichoic acid (n=24), linked, N-acetyl-D-glucosamine + 24 UDP  (cytosol)
   Genes: SAG0337_RS120090

50. anteisopentadecanoyl-lipoteichoic acid synthesis (n=24), linked, N-acetylglucosamine substituted (TECA5SAI15), EC 2.7.8.-
   Anteisopentadecanoyllipoteichoic acid (n=24), linked, unsubstituted + 24 UDP-N-acetyl-alpha-D-glucosamine(2-) ⇌ Anteisopentadecanoyllipoteichoic acid (n=24), linked, N-acetyl-D-glucosamine + 24 proton + 24 UDP  (cytosol)
   Genes: SAG0337_RS120090

51. isotetradecanoyl-lipoteichoic acid synthesis (n=24), linked, N-acetylglucosamine substituted (TECA5SI14), EC 2.7.8.-
   Isotetradecanoyllipoteichoic acid (n=24), linked, unsubstituted + 24 UDP-N-acetyl-alpha-D-glucosamine(2-) ⇌ 24 proton + Isotetradecanoyllipoteichoic acid (n=24), linked, N-acetyl-D-glucosamine + 24 UDP  (cytosol)
   Genes: SAG0337_RS120090

52. isopentadecanoyl-lipoteichoic acid synthesis (n=24), linked, N-acetylglucosamine substituted (TECA5SI15), EC 2.7.8.-
   Isopentadecanoyllipoteichoic acid (n=24), linked, unsubstituted + 24 UDP-N-acetyl-alpha-D-glucosamine(2-) ⇌ 24 proton + Isopentadecanoyllipoteichoic acid (n=24), linked, N-acetyl-D-glucosamine + 24 UDP  (cytosol)
   Genes: SAG0337_RS120090

53. isohexadecanoyl-lipoteichoic acid synthesis (n=24), linked, N-acetylglucosamine substituted (TECA5SI16), EC 2.7.8.-
   Isohexadecanoyllipoteichoic acid (n=24), linked, unsubstituted + 24 UDP-N-acetyl-alpha-D-glucosamine(2-) ⇌ 24 proton + Isohexadecanoyllipoteichoic acid (n=24), linked, N-acetyl-D-glucosamine + 24 UDP  (cytosol)
   Genes: SAG0337_RS120090

54. UDP-N-acetylenolpyruvoylglucosamine reductase (UAPGR), EC 1.1.1.158
   proton + Nicotinamide adenine dinucleotide phosphate - reduced + UDP-N-acetyl-3-O-(1-carboxyvinyl)-D-glucosamine → Nicotinamide adenine dinucleotide phosphate + UDP-N-acetylmuramate  (cytosol)
   Genes: SAG0337_RS116160 or murB

55. UDP-N-acetylmuramoyl-L-alanine synthetase (UAMAS), EC 6.3.2.8
   L-alanine + ATP + UDP-N-acetylmuramate → ADP + proton + hydrogenphosphate + UDP-N-acetylmuramoyl-L-alanine  (cytosol)
   Genes: SAG0337_RS117250

56. UDP-N-acetylmuramoyl-L-alanyl-D-glutamate synthetase (UAMAGS), EC 6.3.2.9
   ATP + D-Glutamate + UDP-N-acetylmuramoyl-L-alanine → ADP + proton + hydrogenphosphate + UDP-N-acetylmuramoyl-L-alanyl-D-glutamate  (cytosol)
   Genes: WP_000849678.1 or SAG0337_RS112280

57. UDP-N-acetylmuramoyl-L-alanyl-D-glutamate:L-lysine ligase (AMAGLL)
   ATP + L-lysine + UDP-N-acetylmuramoyl-L-alanyl-D-glutamate ⇌ ADP + proton + hydrogenphosphate + UDP-N-acetylmuramoyl-L-alanyl-alpha-D-glutamyl-L-lysine  (cytosol)
   Genes: WP_000412418.1 or SAG0337_RS120590

58. UDP-N-acetylmuramoyl-L-alanyl-D-glutamyl-meso-2,6-diaminopimelate synthetase (UAAGDS), EC 6.3.2.13
   meso-2,6-Diaminoheptanedioate + ATP + UDP-N-acetylmuramoyl-L-alanyl-D-glutamate → ADP + proton + hydrogenphosphate + UDP-N-acetylmuramoyl-L-alanyl-D-gamma-glutamyl-meso-2,6-diaminopimelate  (cytosol)
   Genes: WP_000628277.1

59. UDP-N-acetylmuramoyl-L-alanyl-D-glutamyl-meso-2,6-diaminopimeloyl-D-alanyl-D-alanine synthetase (UGMDDS), EC 6.3.2.15
   D-Alanyl-D-alanine + ATP + UDP-N-acetylmuramoyl-L-alanyl-D-gamma-glutamyl-meso-2,6-diaminopimelate → ADP + proton + hydrogenphosphate + UDP-N-acetylmuramoyl-L-alanyl-D-glutamyl-meso-2,6-diaminopimeloyl-D-alanyl-D-alanine  (cytosol)

60. Undecaprenyl diphosphate synthase (UDCPDPS), EC 2.5.1.31
   Farnesyl diphosphate + 8 Isopentenyl diphosphate → 8 Diphosphate + Undecaprenyl diphosphate  (cytosol)
   Genes: SAG0337_RS113910